6-gingerol analog biosynthesis (engineered) in an organism or community that the file does not name
Subsystem of filtered-Reactions.tbl (DriesClose/Validation-PaRMMoSaHN), a genome-scale metabolic model of an organism or community that the file does not name. It holds 5 reactions and 1 gene.

- H+ + O2 + strcoa -> H2O2 + (2E)-Octadecenoyl-CoA in the cytosol. acyl-CoA oxidase (octadecanoyl-CoA), peroxisomal (EC 1.3.3.6), encoded by BPNJPA_01080.
- O2 + Palmitoyl-CoA -> H2O2 + (2E)-Hexadecenoyl-CoA in the cytosol. acyl-CoA oxidase (hexadecanoyl-CoA), peroxisomal (EC 1.3.3.6), encoded by BPNJPA_01080.
- O2 + Myristoyl-CoA -> H2O2 + (2E)-Tetradecenoyl-CoA in the cytosol. acyl-CoA oxidase (EC 1.3.3.6), encoded by BPNJPA_01080.
- O2 + Lauroyl-CoA -> H2O2 + (2E)-Dodecenoyl-CoA in the cytosol. acyl-CoA oxidase (dodecanoyl-CoA), peroxisomal (EC 1.3.3.6), encoded by BPNJPA_01080.
- O2 + Decanoyl-CoA -> H2O2 + (2E)-Decenoyl-CoA in the cytosol. acyl-CoA oxidase (decanoyl-CoA), peroxisomal (EC 1.3.3.6), encoded by BPNJPA_01080.